Cardiolipin Biosynthesis CL(22:6(4Z,7Z,10Z,13Z,16Z,19Z)/14:0/18:2(9Z,12Z)/18:4(6Z,9Z,12Z,15Z)) (SMP0308736)

Organism: Mus musculus
Category: Metabolite Pathway / Metabolic

Description:
Cardiolipin (CL) is an important component of the inner mitochondrial membrane where it constitutes about 20% of the total lipid composition. It is essential for the optimal function of numerous enzymes that are involved in mitochondrial energy metabolism (Wikipedia). Cardiolipin biosynthesis occurs mainly in the mitochondria, but there also exists an alternative synthesis route for CDP-diacylglycerol that takes place in the endoplasmic reticulum. This second route may supplement this pathway. All membrane-localized enzymes are coloured dark green in the image. First, dihydroxyacetone phosphate (or glycerone phosphate) from glycolysis is used by the cytosolic enzyme glycerol-3-phosphate dehydrogenase [NAD(+)] to synthesize sn-glycerol 3-phosphate. Second, the mitochondrial outer membrane enzyme glycerol-3-phosphate acyltransferase esterifies an acyl-group to the sn-1 position of sn-glycerol 3-phosphate to form 1-acyl-sn-glycerol 3-phosphate (lysophosphatidic acid or LPA). Third, the enzyme 1-acyl-sn-glycerol-3-phosphate acyltransferase converts LPA into phosphatidic acid (PA or 1,2-diacyl-sn-glycerol 3-phosphate) by esterifying an acyl-group to the sn-2 position of the glycerol backbone. PA is then transferred to the inner mitochondrial membrane to continue cardiolipin synthesis. Fourth, magnesium-dependent phosphatidate cytidylyltransferase catalyzes the conversion of PA into CDP-diacylglycerol. Fifth, CDP-diacylglycerol--glycerol-3-phosphate 3-phosphatidyltransferase synthesizes phosphatidylglycerophosphate (PGP). Sixth, phosphatidylglycerophosphatase and protein-tyrosine phosphatase dephosphorylates PGP to form phosphatidylglycerol (PG). Last, cardiolipin synthase catalyzes the synthesis of cardiolipin by transferring a phosphatidyl group from a second CDP-diacylglycerol to PG. It requires a divalent metal cation cofactor.

References:
PMID 3027100, PMID 3755721, PMID 3015943, PMID 1721057, PMID 16682971, PMID 16141072